iCyh755 (Fxe/biomodels): Arachidonic acid metabolism
Organism: an organism or community that the file does not name
3 reactions and 2 genes.
The model file names no subsystems; reactions are grouped by the subsystem or pathway that their identifiers have in BiGG, VMH, KEGG or MetaCyc, so a group may be only a fragment of its pathway.

reaction | equation | compartment | EC | gene rule | PMID
Arachidonate:oxygen 15-oxidoreductase | O2 + Arachidonate -> 15(S)-HPETE | cytosol | 1.13.11.33 | Cyan8802_3014 | -
Glutathione: 15-HPETE oxidoreductase | 2 GSH + 15(S)-HPETE -> H2O + Oxidized glutathione + 15(S)-HETE | cytosol | 1.11.1.9 | Cyan8802_3973 | -
Glutathione: 5-HPETE oxidoreductase | 2 GSH + 5(S)-HPETE -> H2O + Oxidized glutathione + 5-HETE | cytosol | 1.11.1.9 | Cyan8802_3973 | -

Genes: Cyan8802_3014, Cyan8802_3973